# Selenocompound metabolism - Variovorax sp. YR566
KEGG pathway vay00450
Organism: Variovorax sp. YR566 (Prokaryotes > Bacteria > Betaproteobacteria > Variovorax)
Projected from a reference pathway through KEGG orthologs, so not all of it need apply to this organism.
Only part of this genome's gene assignments is listed here.
Class: Metabolism > Metabolism of other amino acids

Reactions
- Selenate => Adenylyl selenate. ATP + Selenate <=> Diphosphate + Adenylyl selenate (R04929, EC 2.7.7.4). Catalysed by sulfate adenylyltransferase subunit 2: cysD (ACTG4X_16375).
- Selenohomocysteine => L-Selenomethionine. Selenohomocysteine + 5-Methyltetrahydropteroyltri-L-glutamate <=> L-Selenomethionine + Tetrahydropteroyltri-L-glutamate (R09365, EC 2.1.1.14). Catalysed by 5-methyltetrahydropteroyltriglutamate--homocysteine methyltransferase: metE (ACTG4X_04545).
